A KEGG organism pathway
Organism: Agrobacterium cucumeris (Prokaryotes > Bacteria > Alphaproteobacteria > Agrobacterium) (part 1 of 3)
The steps and any description are KEGG's general ones. This genome's genes are matched to them by orthology.

Reaction sequence 1:
1. Pyruvate <=> (S)-2-Acetolactate. (S)-2-Acetolactate + CO2 <=> 2 Pyruvate (R00226, EC 2.2.1.6). Catalysed by acetolactate synthase I/II/III large subunit: KZ699_08680, KZ699_09115, KZ699_24690; acetolactate synthase I/III small subunit: ilvN (KZ699_08675).
2. (S)-2-Acetolactate <=> 3-Hydroxy-3-methyl-2-oxobutanoic acid (R05071, EC 1.1.1.86). Catalysed by ketol-acid reductoisomerase: ilvC (KZ699_08565).
3. 3-Hydroxy-3-methyl-2-oxobutanoic acid <=> (R)-2,3-Dihydroxy-3-methylbutanoate. (R)-2,3-Dihydroxy-3-methylbutanoate + NADP+ <=> 3-Hydroxy-3-methyl-2-oxobutanoic acid + NADPH + H+ (R04440, EC 1.1.1.86). Catalysed by ketol-acid reductoisomerase: ilvC.
* Alternative to steps 2-3: (S)-2-Acetolactate => (R)-2,3-Dihydroxy-3-methylbutanoate. (R)-2,3-Dihydroxy-3-methylbutanoate + NADP+ <=> (S)-2-Acetolactate + NADPH + H+ (R04439, EC 1.1.1.86). Catalysed by ketol-acid reductoisomerase: ilvC.
4. (R)-2,3-Dihydroxy-3-methylbutanoate <=> 3-Methyl-2-oxobutanoic acid. (R)-2,3-Dihydroxy-3-methylbutanoate <=> 3-Methyl-2-oxobutanoic acid + H2O (R04441, EC 4.2.1.9). Catalysed by dihydroxy-acid dehydratase: ilvD (KZ699_08145).
5. 3-Methyl-2-oxobutanoic acid <=> L-Valine. L-Valine + 2-Oxoglutarate <=> 3-Methyl-2-oxobutanoic acid + L-Glutamate (R01214, EC 2.6.1.42). Catalysed by branched-chain amino acid aminotransferase: KZ699_02970.
6. New starting compound: 2-Oxobutanoate <=> (S)-2-Aceto-2-hydroxybutanoate. Pyruvate + 2-Oxobutanoate <=> (S)-2-Aceto-2-hydroxybutanoate + CO2 (R08648, EC 2.2.1.6). Catalysed by acetolactate synthase I/II/III large subunit: KZ699_08680, KZ699_09115, KZ699_24690; acetolactate synthase I/III small subunit: ilvN.
7. (S)-2-Aceto-2-hydroxybutanoate <=> (R)-3-Hydroxy-3-methyl-2-oxopentanoate (R05069, EC 1.1.1.86). Catalysed by ketol-acid reductoisomerase: ilvC.
8. (R)-3-Hydroxy-3-methyl-2-oxopentanoate <=> (R)-2,3-Dihydroxy-3-methylpentanoate. (R)-2,3-Dihydroxy-3-methylpentanoate + NADP+ <=> (R)-3-Hydroxy-3-methyl-2-oxopentanoate + NADPH + H+ (R05068, EC 1.1.1.86). Catalysed by ketol-acid reductoisomerase: ilvC.
9. (R)-2,3-Dihydroxy-3-methylpentanoate <=> (S)-3-Methyl-2-oxopentanoic acid. (R)-2,3-Dihydroxy-3-methylpentanoate <=> (S)-3-Methyl-2-oxopentanoic acid + H2O (R05070, EC 4.2.1.9). Catalysed by dihydroxy-acid dehydratase: ilvD.
10. (S)-3-Methyl-2-oxopentanoic acid <=> L-Isoleucine. L-Isoleucine + 2-Oxoglutarate <=> (S)-3-Methyl-2-oxopentanoic acid + L-Glutamate (R02199, EC 2.6.1.42). Catalysed by branched-chain amino acid aminotransferase: KZ699_02970.

Reaction sequence 2:
1. 5-Phospho-alpha-D-ribose 1-diphosphate <=> 1-(5-Phospho-D-ribosyl)-ATP. 1-(5-Phospho-D-ribosyl)-ATP + Diphosphate <=> ATP + 5-Phospho-alpha-D-ribose 1-diphosphate (R01071, EC 2.4.2.17). Catalysed by ATP phosphoribosyltransferase: hisG (KZ699_01900); ATP phosphoribosyltransferase regulatory subunit: KZ699_01895.
2. 1-(5-Phospho-D-ribosyl)-ATP <=> Phosphoribosyl-AMP. 1-(5-Phospho-D-ribosyl)-ATP + H2O <=> Phosphoribosyl-AMP + Diphosphate (R04035, EC 3.6.1.31). Catalysed by phosphoribosyl-ATP pyrophosphohydrolase: KZ699_12960.
3. Phosphoribosyl-AMP <=> 5-(5-Phospho-D-ribosylaminoformimino)-1-(5-phosphoribosyl)-imidazole-4-carboxamide. Phosphoribosyl-AMP + H2O <=> 5-(5-Phospho-D-ribosylaminoformimino)-1-(5-phosphoribosyl)-imidazole-4-carboxamide (R04037, EC 3.5.4.19). Catalysed by phosphoribosyl-AMP cyclohydrolase: hisI (KZ699_07160).
4. 5-(5-Phospho-D-ribosylaminoformimino)-1-(5-phosphoribosyl)-imidazole-4-carboxamide <=> N-(5'-Phospho-D-1'-ribulosylformimino)-5-amino-1-(5''-phospho-D-ribosyl)-4-imidazolecarboxamide (R04640, EC 5.3.1.16). Catalysed by phosphoribosylformimino-5-aminoimidazole carboxamide ribotide isomerase: hisA (KZ699_12970).
5. N-(5'-Phospho-D-1'-ribulosylformimino)-5-amino-1-(5''-phospho-D-ribosyl)-4-imidazolecarboxamide <=> D-erythro-1-(Imidazol-4-yl)glycerol 3-phosphate. N-(5'-Phospho-D-1'-ribulosylformimino)-5-amino-1-(5''-phospho-D-ribosyl)-4-imidazolecarboxamide + L-Glutamine <=> D-erythro-1-(Imidazol-4-yl)glycerol 3-phosphate + 1-(5'-Phosphoribosyl)-5-amino-4-imidazolecarboxamide + L-Glutamate (R04558, EC 4.3.2.10). Catalysed by imidazole glycerol-phosphate synthase subunit HisF: hisF (KZ699_12965); imidazole glycerol-phosphate synthase subunit HisH: hisH (KZ699_12975).
6. D-erythro-1-(Imidazol-4-yl)glycerol 3-phosphate <=> 3-(Imidazol-4-yl)-2-oxopropyl phosphate. D-erythro-1-(Imidazol-4-yl)glycerol 3-phosphate <=> 3-(Imidazol-4-yl)-2-oxopropyl phosphate + H2O (R03457, EC 4.2.1.19). Catalysed by imidazoleglycerol-phosphate dehydratase: hisB (KZ699_12985).
7. 3-(Imidazol-4-yl)-2-oxopropyl phosphate <=> L-Histidinol phosphate. L-Histidinol phosphate + 2-Oxoglutarate <=> 3-(Imidazol-4-yl)-2-oxopropyl phosphate + L-Glutamate (R03243, EC 2.6.1.9). Catalysed by histidinol-phosphate aminotransferase: KZ699_03705, hisC (KZ699_16480), hisC (KZ699_18135).
8. L-Histidinol phosphate <=> L-Histidinol. L-Histidinol phosphate + H2O <=> L-Histidinol + Orthophosphate (R03013, EC 3.1.3.15). Catalysed by histidinol-phosphatase: hisN (KZ699_19605), hisN (KZ699_25990).
9. L-Histidinol <=> L-Histidinal. L-Histidinol + NAD+ <=> L-Histidinal + NADH + H+ (R03012, EC 1.1.1.23). Catalysed by histidinol dehydrogenase: hisD (KZ699_01210).
10. L-Histidinal <=> L-Histidine. L-Histidinal + H2O + NAD+ <=> L-Histidine + NADH + H+ (R01163, EC 1.1.1.23). Catalysed by histidinol dehydrogenase: hisD.

Reaction sequence 3:
1. D-Glyceraldehyde 3-phosphate + Pyruvate <=> 1-Deoxy-D-xylulose 5-phosphate. Pyruvate + D-Glyceraldehyde 3-phosphate <=> 1-Deoxy-D-xylulose 5-phosphate + CO2 (R05636, EC 2.2.1.7). Catalysed by 1-deoxy-D-xylulose-5-phosphate synthase: dxs (KZ699_02230).
2. 1-Deoxy-D-xylulose 5-phosphate <=> 2-C-Methyl-D-erythritol 4-phosphate. 2-C-Methyl-D-erythritol 4-phosphate + NADP+ <=> 1-Deoxy-D-xylulose 5-phosphate + NADPH + H+ (R05688, EC 1.1.1.267). Catalysed by 1-deoxy-D-xylulose-5-phosphate reductoisomerase: KZ699_11670.
3. 2-C-Methyl-D-erythritol 4-phosphate <=> 4-(Cytidine 5'-diphospho)-2-C-methyl-D-erythritol. 2-C-Methyl-D-erythritol 4-phosphate + CTP <=> 4-(Cytidine 5'-diphospho)-2-C-methyl-D-erythritol + Diphosphate (R05633, EC 2.7.7.60). Catalysed by 2-C-methyl-D-erythritol 4-phosphate cytidylyltransferase / 2-C-methyl-D-erythritol 2,4-cyclodiphosphate synthase: KZ699_05625.
4. 4-(Cytidine 5'-diphospho)-2-C-methyl-D-erythritol <=> 2-Phospho-4-(cytidine 5'-diphospho)-2-C-methyl-D-erythritol. 4-(Cytidine 5'-diphospho)-2-C-methyl-D-erythritol + ATP <=> 2-Phospho-4-(cytidine 5'-diphospho)-2-C-methyl-D-erythritol + ADP (R05634, EC 2.7.1.148). Catalysed by 4-diphosphocytidyl-2-C-methyl-D-erythritol kinase: KZ699_01650.
5. 2-Phospho-4-(cytidine 5'-diphospho)-2-C-methyl-D-erythritol <=> 2-C-Methyl-D-erythritol 2,4-cyclodiphosphate. 2-Phospho-4-(cytidine 5'-diphospho)-2-C-methyl-D-erythritol <=> 2-C-Methyl-D-erythritol 2,4-cyclodiphosphate + CMP (R05637, EC 4.6.1.12). Catalysed by 2-C-methyl-D-erythritol 4-phosphate cytidylyltransferase / 2-C-methyl-D-erythritol 2,4-cyclodiphosphate synthase: KZ699_05625.
6. 2-C-Methyl-D-erythritol 2,4-cyclodiphosphate <=> 1-Hydroxy-2-methyl-2-butenyl 4-diphosphate. 2-C-Methyl-D-erythritol 2,4-cyclodiphosphate + 2 Reduced ferredoxin <=> 1-Hydroxy-2-methyl-2-butenyl 4-diphosphate + H2O + 2 Oxidized ferredoxin (R08689, EC 1.17.7.1). Catalysed by (E)-4-hydroxy-3-methylbut-2-enyl-diphosphate synthase: ispG (KZ699_12225). Alternatively: 1-Hydroxy-2-methyl-2-butenyl 4-diphosphate + H2O + Oxidized flavodoxin <=> 2-C-Methyl-D-erythritol 2,4-cyclodiphosphate + Reduced flavodoxin (R10859, EC 1.17.7.3). Catalysed by (E)-4-hydroxy-3-methylbut-2-enyl-diphosphate synthase: ispG.
7. 1-Hydroxy-2-methyl-2-butenyl 4-diphosphate <=> Isopentenyl diphosphate. 1-Hydroxy-2-methyl-2-butenyl 4-diphosphate + 2 Reduced ferredoxin + 2 H+ <=> Isopentenyl diphosphate + 2 Oxidized ferredoxin + H2O (R05884, EC 1.17.7.4). Catalysed by 4-hydroxy-3-methylbut-2-en-1-yl diphosphate reductase: ispH (KZ699_02380).
8. Isopentenyl diphosphate <=> Dimethylallyl diphosphate (R01123, EC 5.3.3.2). Catalysed by isopentenyl-diphosphate Delta-isomerase: idi (KZ699_25915).

Reaction sequence 4:
1. Phosphoenolpyruvate + D-Erythrose 4-phosphate <=> 2-Dehydro-3-deoxy-D-arabino-heptonate 7-phosphate. Phosphoenolpyruvate + D-Erythrose 4-phosphate + H2O <=> 2-Dehydro-3-deoxy-D-arabino-heptonate 7-phosphate + Orthophosphate (R01826, EC 2.5.1.54). Catalysed by 3-deoxy-7-phosphoheptulonate synthase: KZ699_06480.
2. 2-Dehydro-3-deoxy-D-arabino-heptonate 7-phosphate <=> 3-Dehydroquinate. 2-Dehydro-3-deoxy-D-arabino-heptonate 7-phosphate <=> 3-Dehydroquinate + Orthophosphate (R03083, EC 4.2.3.4). Catalysed by 3-dehydroquinate synthase: aroB (KZ699_18200).
3. 3-Dehydroquinate <=> 3-Dehydroshikimate. 3-Dehydroquinate <=> 3-Dehydroshikimate + H2O (R03084, EC 4.2.1.10). Catalysed by 3-dehydroquinate dehydratase II: aroQ (KZ699_05245), aroQ (KZ699_22655).
4. 3-Dehydroshikimate <=> Shikimate. Shikimate + NADP+ <=> 3-Dehydroshikimate + NADPH + H+ (R02413, EC 1.1.1.25). Catalysed by shikimate dehydrogenase: KZ699_12785.
5. Shikimate <=> Shikimate 3-phosphate. ATP + Shikimate <=> ADP + Shikimate 3-phosphate (R02412, EC 2.7.1.71). Catalysed by shikimate kinase: KZ699_18205.
6. Shikimate 3-phosphate <=> 5-O-(1-Carboxyvinyl)-3-phosphoshikimate. Phosphoenolpyruvate + Shikimate 3-phosphate <=> Orthophosphate + 5-O-(1-Carboxyvinyl)-3-phosphoshikimate (R03460, EC 2.5.1.19). Catalysed by 3-phosphoshikimate 1-carboxyvinyltransferase: KZ699_01700.
7. 5-O-(1-Carboxyvinyl)-3-phosphoshikimate <=> Chorismate. 5-O-(1-Carboxyvinyl)-3-phosphoshikimate <=> Chorismate + Orthophosphate (R01714, EC 4.2.3.5). Catalysed by chorismate synthase: aroC (KZ699_02275).

Reaction sequence 5:
1. Chorismate <=> Anthranilate. Chorismate + Ammonia <=> Anthranilate + Pyruvate + H2O (R00985, EC 4.1.3.27). Catalysed by anthranilate synthase: KZ699_09905. Alternatively: Chorismate + L-Glutamine <=> Anthranilate + Pyruvate + L-Glutamate (R00986, EC 4.1.3.27). Catalysed by anthranilate synthase: KZ699_09905.
2. Anthranilate <=> N-(5-Phospho-D-ribosyl)anthranilate. N-(5-Phospho-D-ribosyl)anthranilate + Diphosphate <=> Anthranilate + 5-Phospho-alpha-D-ribose 1-diphosphate (R01073, EC 2.4.2.18). Catalysed by anthranilate phosphoribosyltransferase: trpD (KZ699_06855).
3. N-(5-Phospho-D-ribosyl)anthranilate <=> 1-(2-Carboxyphenylamino)-1-deoxy-D-ribulose 5-phosphate (R03509, EC 5.3.1.24). Catalysed by phosphoribosylanthranilate isomerase: KZ699_12855.
4. 1-(2-Carboxyphenylamino)-1-deoxy-D-ribulose 5-phosphate <=> Indoleglycerol phosphate. 1-(2-Carboxyphenylamino)-1-deoxy-D-ribulose 5-phosphate <=> Indoleglycerol phosphate + CO2 + H2O (R03508, EC 4.1.1.48). Catalysed by indole-3-glycerol phosphate synthase: trpC (KZ699_06860).
5. Indoleglycerol phosphate <=> L-Tryptophan. L-Serine + Indoleglycerol phosphate <=> L-Tryptophan + D-Glyceraldehyde 3-phosphate + H2O (R02722, EC 4.2.1.20). Catalysed by tryptophan synthase alpha chain: trpA (KZ699_12865); tryptophan synthase beta chain: trpB (KZ699_12860).

Reaction sequence 6:
1. Acetyl-CoA + Oxaloacetate <=> Citrate. Citrate + CoA <=> Acetyl-CoA + H2O + Oxaloacetate (R00351, EC 2.3.3.1). Catalysed by citrate synthase: gltA (KZ699_05515).
2. Citrate <=> cis-Aconitate. Citrate <=> cis-Aconitate + H2O (R01325, EC 4.2.1.3). Catalysed by aconitate hydratase: acnA (KZ699_12040), acnA (KZ699_20235); aconitate hydratase 2 / 2-methylisocitrate dehydratase: KZ699_14585.
3. cis-Aconitate <=> Isocitrate. Isocitrate <=> cis-Aconitate + H2O (R01900, EC 4.2.1.3). Catalysed by aconitate hydratase: acnA; aconitate hydratase 2 / 2-methylisocitrate dehydratase: KZ699_14585.
4. Isocitrate <=> Glyoxylate. Isocitrate <=> Succinate + Glyoxylate (R00479, EC 4.1.3.1). Catalysed by isocitrate/methylisocitrate lyase: aceA (KZ699_01560).
5. Acetyl-CoA + Glyoxylate <=> (S)-Malate. (S)-Malate + CoA <=> Acetyl-CoA + H2O + Glyoxylate (R00472, EC 2.3.3.9). Catalysed by malate synthase: KZ699_13005.
6. (S)-Malate <=> Oxaloacetate. (S)-Malate + NAD+ <=> Oxaloacetate + NADH + H+ (R00342, EC 1.1.1.37). Catalysed by malate dehydrogenase: mdh (KZ699_11800).

Reaction sequence 7:
1. L-Aspartate <=> 4-Phospho-L-aspartate. ATP + L-Aspartate <=> ADP + 4-Phospho-L-aspartate (R00480, EC 2.7.2.4). Catalysed by aspartate kinase: KZ699_21150.
2. 4-Phospho-L-aspartate <=> L-Aspartate 4-semialdehyde. L-Aspartate 4-semialdehyde + Orthophosphate + NADP+ <=> 4-Phospho-L-aspartate + NADPH + H+ (R02291, EC 1.2.1.11). Catalysed by aspartate-semialdehyde dehydrogenase: KZ699_10885.
3. L-Aspartate 4-semialdehyde <=> L-Homoserine. L-Homoserine + NAD+ <=> L-Aspartate 4-semialdehyde + NADH + H+ (R01773, EC 1.1.1.3). Catalysed by homoserine dehydrogenase: KZ699_06375. Alternatively: L-Homoserine + NADP+ <=> L-Aspartate 4-semialdehyde + NADPH + H+ (R01775, EC 1.1.1.3). Catalysed by homoserine dehydrogenase: KZ699_06375.
4. L-Homoserine <=> O-Phospho-L-homoserine. ATP + L-Homoserine <=> ADP + O-Phospho-L-homoserine (R01771, EC 2.7.1.39). Catalysed by homoserine kinase type II: KZ699_02385.
5. O-Phospho-L-homoserine <=> L-Threonine. O-Phospho-L-homoserine + H2O <=> L-Threonine + Orthophosphate (R01466, EC 4.2.3.1). Catalysed by threonine synthase: thrC (KZ699_02440).

Reaction sequence 8:
1. L-Valine <=> 3-Methyl-2-oxobutanoic acid. Reaction R01214 (KZ699_02970), as in step 5 of reaction sequence 1.
2. 3-Methyl-2-oxobutanoic acid <=> 2-Dehydropantoate. 5,10-Methylenetetrahydrofolate + 3-Methyl-2-oxobutanoic acid + H2O <=> Tetrahydrofolate + 2-Dehydropantoate (R01226, EC 2.1.2.11). Catalysed by 3-methyl-2-oxobutanoate hydroxymethyltransferase: panB (KZ699_17545).
3. 2-Dehydropantoate <=> (R)-Pantoate. (R)-Pantoate + NADP+ <=> 2-Dehydropantoate + NADPH + H+ (R02472, EC 1.1.1.169). Catalysed by 2-dehydropantoate 2-reductase: KZ699_14440.
4. New starting compound: L-Aspartate <=> beta-Alanine. L-Aspartate <=> beta-Alanine + CO2 (R00489, EC 4.1.1.11). Catalysed by aspartate 1-decarboxylase: KZ699_14685, KZ699_26170.
5. (R)-Pantoate + beta-Alanine <=> Pantothenate. ATP + (R)-Pantoate + beta-Alanine <=> AMP + Diphosphate + Pantothenate (R02473, EC 6.3.2.1). Catalysed by pantoate--beta-alanine ligase: panC (KZ699_17540).

Reaction sequence 9:
1. 3-Methyl-2-oxobutanoic acid + Acetyl-CoA <=> alpha-Isopropylmalate. alpha-Isopropylmalate + CoA <=> Acetyl-CoA + 3-Methyl-2-oxobutanoic acid + H2O (R01213, EC 2.3.3.13). Catalysed by 2-isopropylmalate synthase: leuA (KZ699_09770).
2. alpha-Isopropylmalate <=> (2R,3S)-3-Isopropylmalate. alpha-Isopropylmalate <=> 2-Isopropylmaleate + H2O (R03968, EC 4.2.1.33). Catalysed by 3-isopropylmalate/(R)-2-methylmalate dehydratase large subunit: leuC (KZ699_12150); 3-isopropylmalate/(R)-2-methylmalate dehydratase small subunit: leuD (KZ699_12550). Then: (2R,3S)-3-Isopropylmalate <=> 2-Isopropylmaleate + H2O (R04001, EC 4.2.1.33). Catalysed by 3-isopropylmalate/(R)-2-methylmalate dehydratase large subunit: leuC; 3-isopropylmalate/(R)-2-methylmalate dehydratase small subunit: leuD.
3. (2R,3S)-3-Isopropylmalate => 4-Methyl-2-oxopentanoate. (2R,3S)-3-Isopropylmalate + NAD+ <=> (2S)-2-Isopropyl-3-oxosuccinate + NADH + H+ (R04426, EC 1.1.1.85). Catalysed by 3-isopropylmalate dehydrogenase: leuB (KZ699_12555). Then: 4-Methyl-2-oxopentanoate + CO2 <=> (2S)-2-Isopropyl-3-oxosuccinate (R01652). Non-enzymatic.

Reaction sequence 10:
1. L-Serine <=> O-Acetyl-L-serine. L-Serine + Acetyl-CoA <=> O-Acetyl-L-serine + CoA (R00586, EC 2.3.1.30). Catalysed by serine O-acetyltransferase: cysE (KZ699_06310).
2. O-Acetyl-L-serine + Hydrogen sulfide <=> L-Cysteine. O-Acetyl-L-serine + Hydrogen sulfide <=> L-Cysteine + Acetate (R00897, EC 2.5.1.47). Catalysed by cysteine synthase: KZ699_04685, cysK (KZ699_14280).

Reaction sequence 11 (genes listed for only part of it):
1. Dimethylallyl diphosphate + Isopentenyl diphosphate <=> Geranyl diphosphate. Dimethylallyl diphosphate + Isopentenyl diphosphate <=> Diphosphate + Geranyl diphosphate (R01658, EC 2.5.1.1). Catalysed by farnesyl diphosphate synthase: KZ699_12215.
2. Geranyl diphosphate + Isopentenyl diphosphate <=> trans,trans-Farnesyl diphosphate. Geranyl diphosphate + Isopentenyl diphosphate <=> Diphosphate + trans,trans-Farnesyl diphosphate (R02003, EC 2.5.1.10). Catalysed by farnesyl diphosphate synthase: KZ699_12215.
3. trans,trans-Farnesyl diphosphate + Isopentenyl diphosphate <=> Geranylgeranyl diphosphate. Reaction R02061. No gene is listed for this step.

Reaction sequence 12 (genes listed for only part of it):
1. L-Glutamate <=> L-Glutamyl-tRNA(Glu). tRNA(Glu) + L-Glutamate + ATP <=> L-Glutamyl-tRNA(Glu) + Diphosphate + AMP (R05578, EC 6.1.1.17). Catalysed by glutamyl-tRNA synthetase: gltX (KZ699_15675).
2. L-Glutamyl-tRNA(Glu) <=> (S)-4-Amino-5-oxopentanoate. Reaction R04109. No gene is listed for this step.
3. (S)-4-Amino-5-oxopentanoate <=> 5-Aminolevulinate. 5-Aminolevulinate <=> (S)-4-Amino-5-oxopentanoate (R02272, EC 5.4.3.8). Catalysed by glutamate-1-semialdehyde 2,1-aminomutase: KZ699_05895, KZ699_24930.
4. 5-Aminolevulinate <=> Porphobilinogen. 2 5-Aminolevulinate <=> Porphobilinogen + 2 H2O (R00036, EC 4.2.1.24). Catalysed by porphobilinogen synthase: hemB (KZ699_04460).
5. Porphobilinogen <=> Hydroxymethylbilane. 4 Porphobilinogen + H2O <=> Hydroxymethylbilane + 4 Ammonia (R00084, EC 2.5.1.61). Catalysed by hydroxymethylbilane synthase: hemC (KZ699_11870).
6. Hydroxymethylbilane <=> Uroporphyrinogen III. Hydroxymethylbilane <=> Uroporphyrinogen III + H2O (R03165, EC 4.2.1.75). Catalysed by uroporphyrinogen-III synthase: KZ699_11875.
7. Uroporphyrinogen III <=> Coproporphyrinogen III. Uroporphyrinogen III <=> Coproporphyrinogen III + 4 CO2 (R03197, EC 4.1.1.37). Catalysed by uroporphyrinogen decarboxylase: hemE (KZ699_12770).
8. Coproporphyrinogen III <=> Protoporphyrinogen IX. Coproporphyrinogen III + Oxygen <=> Protoporphyrinogen IX + 2 CO2 + 2 H2O (R03220, EC 1.3.3.3). Catalysed by coproporphyrinogen III oxidase: hemF (KZ699_09680). Alternatively: Coproporphyrinogen III + 2 S-Adenosyl-L-methionine <=> Protoporphyrinogen IX + 2 CO2 + 2 L-Methionine + 2 5'-Deoxyadenosine (R06895, EC 1.3.98.3). Catalysed by oxygen-independent coproporphyrinogen III oxidase: hemN (KZ699_06435).
9. Protoporphyrinogen IX => Protoporphyrin. Protoporphyrinogen IX + 3 Acceptor <=> Protoporphyrin + 3 Reduced acceptor (R12605, EC 1.3.99.-). Catalysed by protoporphyrinogen IX oxidase: hemJ (KZ699_12765).
10. Protoporphyrin <=> Heme. Protoporphyrin + Fe2+ <=> Heme + 2 H+ (R00310, EC 4.98.1.1). Catalysed by protoporphyrin/coproporphyrin ferrochelatase: hemH (KZ699_18725).

Reaction sequence 13 (genes listed for only part of it):
1. GTP <=> 2,5-Diamino-6-(5-phospho-D-ribosylamino)pyrimidin-4(3H)-one. GTP + 4 H2O <=> Formate + 2,5-Diamino-6-(5-phospho-D-ribosylamino)pyrimidin-4(3H)-one + 2 Orthophosphate (R00425, EC 3.5.4.25). Catalysed by GTP cyclohydrolase II: ribA (KZ699_24470); 3,4-dihydroxy 2-butanone 4-phosphate synthase / GTP cyclohydrolase II: ribA (KZ699_24470), ribB (KZ699_02270).
2. 2,5-Diamino-6-(5-phospho-D-ribosylamino)pyrimidin-4(3H)-one <=> 5-Amino-6-(5'-phosphoribosylamino)uracil. 2,5-Diamino-6-(5-phospho-D-ribosylamino)pyrimidin-4(3H)-one + H2O <=> 5-Amino-6-(5'-phosphoribosylamino)uracil + Ammonia (R03459, EC 3.5.4.26). Catalysed by diaminohydroxyphosphoribosylaminopyrimidine deaminase / 5-amino-6-(5-phosphoribosylamino)uracil reductase: ribD (KZ699_04490).
3. 5-Amino-6-(5'-phosphoribosylamino)uracil <=> 5-Amino-6-(5'-phospho-D-ribitylamino)uracil. 5-Amino-6-(5'-phospho-D-ribitylamino)uracil + NADP+ <=> 5-Amino-6-(5'-phosphoribosylamino)uracil + NADPH + H+ (R03458, EC 1.1.1.193). Catalysed by diaminohydroxyphosphoribosylaminopyrimidine deaminase / 5-amino-6-(5-phosphoribosylamino)uracil reductase: ribD.
4. 5-Amino-6-(5'-phospho-D-ribitylamino)uracil <=> 5-Amino-6-(1-D-ribitylamino)uracil. Reaction R07280. No gene is listed for this step.
5. New starting compound: D-Ribulose 5-phosphate <=> L-3,4-Dihydroxybutan-2-one 4-phosphate. D-Ribulose 5-phosphate <=> L-3,4-Dihydroxybutan-2-one 4-phosphate + Formate (R07281, EC 4.1.99.12). Catalysed by 3,4-dihydroxy 2-butanone 4-phosphate synthase: ribB (KZ699_08040); 3,4-dihydroxy 2-butanone 4-phosphate synthase / GTP cyclohydrolase II: ribA, ribB.
6. 5-Amino-6-(1-D-ribitylamino)uracil + L-3,4-Dihydroxybutan-2-one 4-phosphate <=> 6,7-Dimethyl-8-(D-ribityl)lumazine. 5-Amino-6-(1-D-ribitylamino)uracil + L-3,4-Dihydroxybutan-2-one 4-phosphate <=> 6,7-Dimethyl-8-(D-ribityl)lumazine + 2 H2O + Orthophosphate (R04457, EC 2.5.1.78). Catalysed by 6,7-dimethyl-8-ribityllumazine synthase: KZ699_04505, KZ699_24475.
7. 6,7-Dimethyl-8-(D-ribityl)lumazine <=> Riboflavin. 2 6,7-Dimethyl-8-(D-ribityl)lumazine <=> Riboflavin + 5-Amino-6-(1-D-ribitylamino)uracil (R00066, EC 2.5.1.9). Catalysed by riboflavin synthase: KZ699_04495.
8. Riboflavin <=> FMN. ATP + Riboflavin <=> ADP + FMN (R00549, EC 2.7.1.26). Catalysed by riboflavin kinase / FMN adenylyltransferase: KZ699_01930.
9. FMN <=> FAD. ATP + FMN <=> Diphosphate + FAD (R00161, EC 2.7.7.2). Catalysed by riboflavin kinase / FMN adenylyltransferase: KZ699_01930.

Reaction sequence 14 (genes listed for only part of it):
1. L-Aspartate <=> 4-Phospho-L-aspartate. Reaction R00480 (KZ699_21150), as in step 1 of reaction sequence 7.
2. 4-Phospho-L-aspartate <=> L-Aspartate 4-semialdehyde. Reaction R02291 (KZ699_10885), as in step 2 of reaction sequence 7.
3. L-Aspartate 4-semialdehyde <=> (2S,4S)-4-Hydroxy-2,3,4,5-tetrahydrodipicolinate. L-Aspartate 4-semialdehyde + Pyruvate <=> (2S,4S)-4-Hydroxy-2,3,4,5-tetrahydrodipicolinate + H2O (R10147, EC 4.3.3.7). Catalysed by 4-hydroxy-tetrahydrodipicolinate synthase: KZ699_03100, dapA (KZ699_03760), KZ699_10940, KZ699_14420, KZ699_14665, KZ699_19155, KZ699_23590.
4. (2S,4S)-4-Hydroxy-2,3,4,5-tetrahydrodipicolinate <=> 2,3,4,5-Tetrahydrodipicolinate. 2,3,4,5-Tetrahydrodipicolinate + NAD+ + H2O <=> (2S,4S)-4-Hydroxy-2,3,4,5-tetrahydrodipicolinate + NADH + H+ (R04198, EC 1.17.1.8). Catalysed by 4-hydroxy-tetrahydrodipicolinate reductase: dapB (KZ699_13650). Alternatively: 2,3,4,5-Tetrahydrodipicolinate + NADP+ + H2O <=> (2S,4S)-4-Hydroxy-2,3,4,5-tetrahydrodipicolinate + NADPH + H+ (R04199, EC 1.17.1.8). Catalysed by 4-hydroxy-tetrahydrodipicolinate reductase: dapB.
5. 2,3,4,5-Tetrahydrodipicolinate <=> LL-2,6-Diaminoheptanedioate. Reaction R07613. No gene is listed for this step.
6. LL-2,6-Diaminoheptanedioate <=> meso-2,6-Diaminoheptanedioate (R02735, EC 5.1.1.7). Catalysed by diaminopimelate epimerase: dapF (KZ699_12095).
7. meso-2,6-Diaminoheptanedioate <=> L-Lysine. meso-2,6-Diaminoheptanedioate <=> L-Lysine + CO2 (R00451, EC 4.1.1.20). Catalysed by diaminopimelate decarboxylase: KZ699_06810, lysA (KZ699_18070).

Reaction sequence 15 (genes listed for only part of it):
1. L-Glutamyl-tRNA(Glu) <=> (S)-4-Amino-5-oxopentanoate. Reaction R04109. No gene is listed for this step.
2. (S)-4-Amino-5-oxopentanoate <=> 5-Aminolevulinate. Reaction R02272 (KZ699_05895, KZ699_24930), as in step 3 of reaction sequence 12.
3. 5-Aminolevulinate <=> Porphobilinogen. Reaction R00036 (hemB), as in step 4 of reaction sequence 12.
4. Porphobilinogen <=> Hydroxymethylbilane. Reaction R00084 (hemC), as in step 5 of reaction sequence 12.
5. Hydroxymethylbilane <=> Uroporphyrinogen III. Reaction R03165 (KZ699_11875), as in step 6 of reaction sequence 12.
6. Uroporphyrinogen III <=> Precorrin 2. 2 S-Adenosyl-L-methionine + Uroporphyrinogen III <=> 2 S-Adenosyl-L-homocysteine + Precorrin 2 (R03194, EC 2.1.1.107). Catalysed by uroporphyrin-III C-methyltransferase / precorrin-2 dehydrogenase / sirohydrochlorin ferrochelatase: cysG (KZ699_05680), cysG (KZ699_19680); uroporphyrin-III C-methyltransferase: cobA (KZ699_12570).
7. Precorrin 2 <=> Sirohydrochlorin. Precorrin 2 + NAD+ <=> Sirohydrochlorin + NADH + H+ (R03947, EC 1.3.1.76). Catalysed by uroporphyrin-III C-methyltransferase / precorrin-2 dehydrogenase / sirohydrochlorin ferrochelatase: cysG.
8. Sirohydrochlorin <=> Siroheme. Siroheme + 2 H+ <=> Fe2+ + Sirohydrochlorin (R02864, EC 4.99.1.4). Catalysed by uroporphyrin-III C-methyltransferase / precorrin-2 dehydrogenase / sirohydrochlorin ferrochelatase: cysG.

Reaction sequence 16 (genes listed for only part of it):
1. Chorismate <=> 4-Hydroxybenzoate. Reaction R01302. No gene is listed for this step.
2. 4-Hydroxybenzoate + all-trans-Polyprenyl diphosphate <=> 4-Hydroxy-3-polyprenylbenzoate. all-trans-Polyprenyl diphosphate + 4-Hydroxybenzoate <=> 4-Hydroxy-3-polyprenylbenzoate + Diphosphate (R05000, EC 2.5.1.39). Catalysed by 4-hydroxybenzoate polyprenyltransferase: ubiA (KZ699_01750).
3. 4-Hydroxy-3-polyprenylbenzoate <=> 2-Polyprenylphenol. 2-Polyprenylphenol + CO2 <=> 4-Hydroxy-3-polyprenylbenzoate (R04985, EC 4.1.1.98). Catalysed by 4-hydroxy-3-polyprenylbenzoate decarboxylase: KZ699_21960; flavin prenyltransferase: KZ699_21955.
4. 2-Polyprenylphenol <=> 2-Polyprenyl-6-hydroxyphenol. 2-Polyprenylphenol + Prephenate + Acceptor <=> 2-Polyprenyl-6-hydroxyphenol + Phenylpyruvate + CO2 + Reduced acceptor (R13439, EC 1.97.1.15). Catalysed by 2-(all-trans-polyprenyl)phenol 6-hydroxylase (prephenate) UbiU: KZ699_21975; 2-(all-trans-polyprenyl)phenol 6-hydroxylase (prephenate) UbiV: KZ699_21980.
5. 2-Polyprenyl-6-hydroxyphenol <=> 2-Polyprenyl-6-methoxyphenol. 2-Polyprenyl-6-hydroxyphenol + S-Adenosyl-L-methionine <=> 2-Polyprenyl-6-methoxyphenol + S-Adenosyl-L-homocysteine (R08769, EC 2.1.1.222). Catalysed by 2-polyprenyl-6-hydroxyphenyl methylase / 3-demethylubiquinone-9 3-methyltransferase: ubiG (KZ699_17660).

The pathway described above: Biosynthesis of secondary metabolites - Agrobacterium cucumeris
KEGG pathway acuc01110
Class: Pathway map
